Organism: Homo sapiens
Category: Metabolite Pathway / Metabolic

Reactions:
1. NADH + Dihydroxyacetone phosphate + Hydrogen Ion => NAD + Glycerol 3-phosphate; catalysed by Glycerol-3-phosphate dehydrogenase [NAD(+)], cytoplasmic (GPD1)
2. Anteisopentacosanoyl-CoA + Glycerol 3-phosphate => Coenzyme A + LPA(a-25:0/0:0); catalysed by Glycerol-3-phosphate acyltransferase 1, mitochondrial (GPAM)
3. LPA(a-25:0/0:0) + Lauroyl-CoA => Coenzyme A + PA(a-25:0/12:0); catalysed by 1-acyl-sn-glycerol-3-phosphate acyltransferase alpha (AGPAT1)
4. Water + PA(a-25:0/12:0) => Phosphate + DG(a-25:0/12:0/0:0); catalysed by Phosphatidate phosphatase LPIN1 (LPIN1)
5. Heneicosanoyl-CoA + DG(a-25:0/12:0/0:0) => Coenzyme A + TG(a-25:0/12:0/21:0); catalysed by Diacylglycerol O-acyltransferase 1 (DGAT1)

Linked pathways:
Glycolysis via Dihydroxyacetone phosphate

Proteins:
Glycerol-3-phosphate acyltransferase 1, mitochondrial (GPAM, Q9HCL2); Glycerol-3-phosphate dehydrogenase [NAD(+)], cytoplasmic (GPD1, P21695); 1-acyl-sn-glycerol-3-phosphate acyltransferase alpha (AGPAT1, Q99943); Diacylglycerol O-acyltransferase 1 (DGAT1, O75907); Phosphatidate phosphatase LPIN1 (LPIN1, Q14693)

Metabolites:
Anteisopentacosanoyl-CoA; Coenzyme A; DG(a-25:0/12:0/0:0); Dihydroxyacetone phosphate; Glycerol 3-phosphate; Heneicosanoyl-CoA; Hydrogen Ion; LPA(a-25:0/0:0); Lauroyl-CoA; NAD; NADH; PA(a-25:0/12:0); Phosphate; TG(a-25:0/12:0/21:0); Water

Description:
A triglyceride (TG, triacylglycerol, TAG, or triacylglyceride) is an ester derived from glycerol and three fatty acids. Triglycerides are the main constituents of body fat in humans and other animals, as well as vegetable fat. They are also present in the blood to enable the bidirectional transference of adipose fat and blood glucose from the liver, and are a major component of human skin oils. (Wikipedia) De novo biosynthesis of triglycerides is also known as the phosphatidic acid pathway, and it is mainly associated with the liver and adipose tissue. All membrane-localized enzymes are coloured dark green in the image. First, dihydroxyacetone phosphate (or glycerone phosphate) from glycolysis is used by the cytosolic enzyme glycerol-3-phosphate dehydrogenase [NAD(+)] to synthesize sn-glycerol 3-phosphate. Second, the mitochondrial outer membrane enzyme glycerol-3-phosphate acyltransferase esterifies an acyl-group to the sn-1 position of sn-glycerol 3-phosphate to form 1-acyl-sn-glycerol 3-phosphate (lysophosphatidic acid or LPA). The next three steps are localized to the endoplasmic reticulum membrane. The enzyme 1-acyl-sn-glycerol-3-phosphate acyltransferase converts LPA into phosphatidic acid (1,2-diacyl-sn-glycerol 3-phosphate) by esterifying an acyl-group to the sn-2 position of the glycerol backbone. Next, magnesium-dependent phosphatidate phosphatase catalyzes the conversion of phosphatidic acid into diacylglycerol. Last, the enzyme diacylglycerol O-acyltransferase synthesizes triacylglycerol from diacylglycerol and a fatty acyl-CoA.

References:
PMID 18238778, PMID 21873652, PMID 16214399, PMID 8944226, PMID 24549054, PMID 7772607, PMID 14702039, PMID 17974005

Pathway: De Novo Triacylglycerol Biosynthesis TG(a-25:0/12:0/21:0) (SMP0038774, PW039678)